One subsystem of Path2Models BMID000000142798, a genome-scale metabolic model of Enterobacter cloacae subsp. cloacae ENHKU01: 55 reactions and 44 genes.
The model assigns no subsystems; reactions are grouped by the KEGG pathway of their KEGG reaction, so a group may be only a fragment of its pathway. Arrows are two-way because the pipeline did not curate directions.

reaction | equation | compartment | EC | gene rule | PMID
L-Glutamate:ammonia ligase (ADP-forming) | H(+) + L-glutamine zwitterion + ADP + phosphate <=> NH4(+) + ATP + L-glutamate | intracellular | 6.3.1.2 | ECENHK_21975 or ECENHK_11040 | -
L-Glutamate:NADP+ oxidoreductase (deaminating) | H2O + NADP(+) + L-glutamate <=> H(+) + NH4(+) + 2-oxoglutarate + NADPH | intracellular | 1.4.1.13, 1.4.1.2, 1.4.1.3, 1.4.1.4 | ECENHK_08950 or ECENHK_19820 or ECENHK_19825 | -
N2-Acetyl-L-ornithine:2-oxoglutarate aminotransferase | 2-oxoglutarate + N(2)-acetyl-L-ornithine zwitterion <=> 2-acetamido-5-oxopentanoate + L-glutamate | intracellular | 2.6.1.11 | ECENHK_20560 | -
N-acetyl-L-glutamate-5-semialdehyde:NADP+ 5-oxidoreductase (phosphrylating) | H(+) + N-acetyl-L-gamma-glutamyl phosphate(3-) + NADPH <=> 2-acetamido-5-oxopentanoate + NADP(+) + phosphate | intracellular | 1.2.1.38 | ECENHK_21555 | -
(S)-1-pyrroline-5-carboxylate:NADP+ oxidoreductase | 2 H2O + (S)-1-pyrroline-5-carboxylate + NADP(+) <=> H(+) + NADPH + L-glutamate | intracellular | 1.5.1.12 | ECENHK_08185 | -
L-Glutamine amidohydrolase | H2O + L-glutamine zwitterion <=> NH4(+) + L-glutamate | intracellular | 1.4.1.13, 1.4.7.1, 3.5.1.2, 3.5.1.38, 4.3.3.6, 6.3.5.4, 6.3.5.5 | ECENHK_11040 or ECENHK_21975 | -
(S)-1-pyrroline-5-carboxylate:NAD+ oxidoreductase | 2 H2O + (S)-1-pyrroline-5-carboxylate + NAD(+) <=> H(+) + NADH(2-) + L-glutamate | intracellular | 1.5.1.-, 1.5.1.12 | ECENHK_08185 | -
acetyl-CoA:L-glutamate N-acetyltransferase | H(+) + CoA + N-acetyl-L-glutamate(2-) <=> acetyl-CoA(4-) + L-glutamate | intracellular | 2.1.4.1, 2.3.1.1 | ECENHK_17940 | -
acetyl-CoA:putrescine N-acetyltransferase | H(+) + N-acetylputrescinium + CoA <=> putrescine + acetyl-CoA(4-) | intracellular | 2.3.1.57 | ECENHK_10170 | -
S-adenosylmethioninamine:putrescine 3-aminopropyltransferase | H(+) + spermidine(3+) + 5'-S-methyl-5'-thioadenosine <=> putrescine + S-adenosylmethioninaminium | intracellular | 2.5.1.16 | ECENHK_04045 | -
S-adenosyl-L-methionine carboxy-lyase [(5-deoxy-5-adenosyl)(3-aminopropyl)methylsulfonium-forming] | H(+) + S-adenosyl-L-methionine <=> CO(2) + S-adenosylmethioninaminium | intracellular | 4.1.1.50 | ECENHK_04040 | -
S-adenosylmethioninamine:spermidine 3-aminopropyltransferase | H(+) + 5'-S-methyl-5'-thioadenosine + spermine(4+) <=> spermidine(3+) + S-adenosylmethioninaminium | intracellular | 2.5.1.16, 2.5.1.22 | ECENHK_04045 | -
Urea amidohydrolase | 2 H(+) + urea + H2O <=> CO(2) + 2 NH4(+) | intracellular | 3.5.1.5 | ECENHK_19045 or ECENHK_19050 or ECENHK_19055 | -
ATP:carbamate phosphotransferase | 2 H(+) + carbamoyl phosphate(2-) + ADP <=> CO(2) + NH4(+) + ATP | intracellular | 2.7.2.2 | ECENHK_02560 or ECENHK_17245 | -
L-arginine carboxy-lyase (agmatine-forming) | H(+) + L-argininium(1+) <=> CO(2) + agmatinium(2+) | intracellular | 4.1.1.19 | ECENHK_18525 | -
Agmatine amidinohydrolase | H2O + agmatinium(2+) <=> urea + putrescine | intracellular | 3.5.3.11 | ECENHK_18490 | -
L-ornithine carboxy-lyase (putrescine-forming) | H(+) + L-ornithinium(1+) <=> putrescine + CO(2) | intracellular | 4.1.1.17 | ECENHK_06510 or ECENHK_18700 | -
N2-succinyl-L-arginine iminohydrolase (decarboxylating) | 2 H(+) + N(2)-(3-carboxylatopropionyl)-L-arginine(1-) + 2 H2O <=> N(2)-succinyl-L-ornithinate(1-) + CO(2) + 2 NH4(+) | intracellular | 2.6.1.69, 3.5.3.23 | ECENHK_09025 | -
Carbon-dioxide:ammonia ligase (ADP-forming,carbamate-phosphorylating) | 3 H(+) + carbamoyl phosphate(2-) + 2 ADP + phosphate <=> CO(2) + NH4(+) + H2O + 2 ATP | intracellular | 6.3.4.16 | ECENHK_02560 or ECENHK_17245 | -
R07415 | gamma-L-glutamylputrescinium(1+) + H2O + dioxygen <=> gamma-glutamyl-gamma-aminobutyraldehyde + NH4(+) + hydrogen peroxide | intracellular | 1.4.3.- | ECENHK_09925 | -
R07417 | H(+) + H(+) + NADH(2-) + 4-(L-gamma-glutamylamino)butanoate <=> gamma-glutamyl-gamma-aminobutyraldehyde + H2O + NAD(+) | intracellular | 1.2.1.- | ECENHK_09930 | -
R07418 | 2 H(+) + 4-(L-gamma-glutamylamino)butanoate + NADPH <=> gamma-glutamyl-gamma-aminobutyraldehyde + H2O + NADP(+) | intracellular | 1.2.1.- | ECENHK_09930 | -
L-Proline:NADP+ 5-oxidoreductase | 2 H(+) + (S)-1-pyrroline-5-carboxylate + NADPH <=> L-proline + NADP(+) | intracellular | 1.5.1.2 | ECENHK_04885 or ECENHK_08185 | -
trans-4-Hydroxy-L-proline:NADP+ 5-oxidoreductase | H(+) + H(+) + NADPH + 1-pyrroline-3-hydroxy-5-carboxylate <=> NADP(+) + trans-4-hydroxy-L-proline zwitterion | intracellular | 1.5.1.12, 1.5.1.2 | ECENHK_04885 | -
trans-4-Hydroxy-L-proline:NAD+ 5-oxidoreductase | H(+) + H(+) + NADH(2-) + 1-pyrroline-3-hydroxy-5-carboxylate <=> NAD(+) + trans-4-hydroxy-L-proline zwitterion | intracellular | 1.5.1.12, 1.5.1.2 | ECENHK_04885 | -
trans-4-Hydroxy-L-proline:(acceptor) oxidoreductase | H(+) + FADH2 + 1-pyrroline-3-hydroxy-5-carboxylate <=> trans-4-hydroxy-L-proline zwitterion + FAD | intracellular | 1.5.-.-, 1.5.1.12, 1.5.99.8 | ECENHK_04885 | -
L-Proline:NAD+ 5-oxidoreductase | H(+) + H(+) + NADH(2-) + (S)-1-pyrroline-5-carboxylate <=> L-proline + NAD(+) | intracellular | 1.5.1.2, 1.5.99.8 | ECENHK_04885 or ECENHK_08185 | -
L-1-Pyrroline-3-hydroxy-5-carboxylate:NAD+ oxidoreductase | 2 H2O + NAD(+) + 1-pyrroline-3-hydroxy-5-carboxylate <=> H(+) + NADH(2-) + 4-hydroxy-L-glutamate(1-) | intracellular | 1.5.1.-, 1.5.1.12 | ECENHK_08185 | -
L-1-Pyrroline-3-hydroxy-5-carboxylate:NADP+ oxidoreductase | 2 H2O + NADP(+) + 1-pyrroline-3-hydroxy-5-carboxylate <=> H(+) + 4-hydroxy-L-glutamate(1-) + NADPH | intracellular | 1.5.1.12 | ECENHK_08185 | -
L-erythro-4-Hydroxyglutamate:NAD+ oxidoreductase | H2O + L-4-hydroxyglutamate semialdehyde + NAD(+) <=> 2 H(+) + NADH(2-) + 4-hydroxy-L-glutamate(1-) | intracellular | 1.5.1.12, 1.5.99.8 | ECENHK_08185 | -
N-succinyl-L-glutamate 5-semialdehyde:NAD+ oxidoreductase | 2 H(+) + NADH(2-) + N-(3-carboxylatopropanoyl)-L-glutamate(3-) <=> N-succinyl-L-glutamic 5-semialdehyde(2-) + H2O + NAD(+) | intracellular | 1.2.1.71 | ECENHK_09020 | -
L-Glutamate 5-semialdehyde:NAD+ oxidoreductase | H2O + L-glutamic 5-semialdehyde zwitterion + NAD(+) <=> 2 H(+) + NADH(2-) + L-glutamate | intracellular | 1.5.1.12 | ECENHK_08185 | -
N2-succinyl-L-ornithine:2-oxoglutarate 5-aminotransferase | N(2)-succinyl-L-ornithinate(1-) + 2-oxoglutarate <=> N-succinyl-L-glutamic 5-semialdehyde(2-) + L-glutamate | intracellular | 2.6.1.81 | ECENHK_09010 | -
N-succinyl-L-glutamate amidohydrolase | succinate(2-) + L-glutamate <=> N-(3-carboxylatopropanoyl)-L-glutamate(3-) + H2O | intracellular | 3.5.1.96 | ECENHK_09030 | -
ATP:L-glutamate 5-phosphotransferase | ATP + L-glutamate <=> L-gamma-glutamyl phosphate(2-) + ADP | intracellular | 2.7.2.11 | ECENHK_04630 | -
L-glutamate-5-semialdehyde:NADP+ 5-oxidoreductase (phosphorylating) | H(+) + L-gamma-glutamyl phosphate(2-) + NADPH <=> L-glutamic 5-semialdehyde zwitterion + NADP(+) + phosphate | intracellular | 1.2.1.41 | ECENHK_04635 | -
L-Arginine,NADPH:oxygen oxidoreductase (nitric-oxide-forming) | 4 H2O + 2 L-citrulline zwitterion + 2 nitric oxide + 3 NADP(+) <=> H(+) + 4 dioxygen + 3 NADPH + 2 L-argininium(1+) | intracellular | 1.14.13.165, 1.14.13.39 | ECENHK_02565 | -
2-(Nomega-L-arginino)succinate arginine-lyase (fumarate-forming) | L-argininium(1+) + fumarate(2-) <=> (N(omega)-L-arginino)succinate(1-) | intracellular | 4.3.2.1 | ECENHK_21545 | -
L-Citrulline:L-aspartate ligase (AMP-forming) | H(+) + diphosphate(3-) + AMP + (N(omega)-L-arginino)succinate(1-) <=> L-citrulline zwitterion + ATP + L-aspartate(1-) | intracellular | 6.3.4.5 | ECENHK_19580 | -
Carbamoyl-phosphate:L-ornithine carbamoyltransferase | H(+) + L-citrulline zwitterion + phosphate <=> L-ornithinium(1+) + carbamoyl phosphate(2-) | intracellular | 2.1.3.3 | ECENHK_02555 or ECENHK_02600 | -
N2-Acetyl-L-ornithine amidohydrolase | H2O + N(2)-acetyl-L-ornithine zwitterion <=> L-ornithinium(1+) + acetate | intracellular | 3.5.1.14, 3.5.1.16 | ECENHK_21560 | -
N2-Acetyl-L-ornithine:L-glutamate N-acetyltransferase | L-ornithinium(1+) + N-acetyl-L-glutamate(2-) <=> N(2)-acetyl-L-ornithine zwitterion + L-glutamate | intracellular | 2.3.1.35 | ECENHK_21560 | -
glutamate putrescine ligase | H(+) + gamma-L-glutamylputrescinium(1+) + ADP + phosphate <=> putrescine + ATP + L-glutamate | intracellular | 6.3.1.11 | ECENHK_09945 | -
4-(Glutamylamino)butanoate amidohydrolase | 4-(L-gamma-glutamylamino)butanoate + H2O <=> 4-aminobutanoate + L-glutamate | intracellular | 3.5.1.94 | ECENHK_09940 | -
4-aminobutanal:NAD+ 1-oxidoreductase | H2O + 4-ammoniobutanal + NAD(+) <=> 2 H(+) + NADH(2-) + 4-aminobutanoate | intracellular | 1.2.1.-, 1.2.1.19, 1.2.1.3 | ECENHK_11680 | -
L-glutamate:NAD+ oxidoreductase (deaminating) | H2O + NAD(+) + L-glutamate <=> H(+) + NADH(2-) + NH4(+) + 2-oxoglutarate | intracellular | 1.4.1.2, 1.4.1.3, 1.4.1.4 | ECENHK_08950 or ECENHK_19820 or ECENHK_19825 | -
putrescine:2-oxoglutarate aminotransferase | putrescine + 2-oxoglutarate <=> 4-ammoniobutanal + L-glutamate | intracellular | 2.6.1.29, 2.6.1.82 | ECENHK_19185 | -
L-Arginine iminohydrolase | H2O + L-argininium(1+) <=> NH4(+) + L-citrulline zwitterion | intracellular | 3.5.3.15, 3.5.3.6 | ECENHK_02565 | -
N-acetyl-L-citrulline amidohydrolase | H2O + N-acetyl-L-citrullinate <=> L-citrulline zwitterion + acetate | intracellular | 3.5.1.16, 3.5.1.- | ECENHK_21560 | -
N-Acetylputrescine acetylhydrolase | putrescine + acetate <=> N-acetylputrescinium + H2O | intracellular | 3.5.1.62 | ECENHK_10170 | -
Creatinine iminohydrolase | H(+) + creatinine + H2O <=> NH4(+) + N-methylhydantoin | intracellular | 3.5.4.1, 3.5.4.21 | ECENHK_20585 | -
succinyl-CoA:L-arginine N2-succinyltransferase | H(+) + CoA + N(2)-(3-carboxylatopropionyl)-L-arginine(1-) <=> L-argininium(1+) + succinyl-CoA(5-) | intracellular | 2.3.1.109 | ECENHK_09015 | -
L-proline:(acceptor) oxidoreductase | H(+) + AH2 + (S)-1-pyrroline-5-carboxylate <=> L-proline + an oxidized electron acceptor | intracellular | 1.5.99.8 | ECENHK_08185 or ECENHK_04885 | -
ATP:N-acetyl-L-glutamate 5-phosphotransferase | ATP + N-acetyl-L-glutamate(2-) <=> N-acetyl-L-gamma-glutamyl phosphate(3-) + ADP | intracellular | 2.7.2.8 | ECENHK_21550 | -
D-4-Hydroxy-2-oxoglutarate glyoxylate-lyase | pyruvate + glyoxylate <=> D-4-hydroxy-2-oxoglutarate | intracellular | 4.1.1.3, 4.1.2.14, 4.1.3.16 | ECENHK_13625 | -

Genes: ECENHK_19045, ECENHK_19050, ECENHK_19055, ECENHK_02560, ECENHK_17245, ECENHK_19580, ECENHK_21545, ECENHK_08950, ECENHK_19820, ECENHK_19825, ECENHK_21975, ECENHK_11040, ECENHK_08185, ECENHK_04045, ECENHK_04040, ECENHK_02555, ECENHK_02600, ECENHK_17940, ECENHK_21550, ECENHK_21555, ECENHK_20560, ECENHK_21560, ECENHK_04885, ECENHK_13625, ECENHK_18525, ECENHK_18490, ECENHK_09015, ECENHK_09025, ECENHK_09010, ECENHK_09020, ECENHK_09030, ECENHK_06510, ECENHK_18700, ECENHK_04630, ECENHK_04635, ECENHK_09945, ECENHK_09925, ECENHK_09930, ECENHK_09940, ECENHK_19185, ECENHK_11680, ECENHK_10170, ECENHK_02565, ECENHK_20585

Subsystem: Arginine and proline metabolism